# Cardiolipin Biosynthesis CL(22:5(4Z,7Z,10Z,13Z,16Z)/20:3(11Z,14Z,17Z)/22:5(4Z,7Z,10Z,13Z,16Z)/18:0) (SMP0249305)

Organism: Homo sapiens
Category: Metabolite Pathway / Metabolic

## Description
Cardiolipin (CL) is an important component of the inner mitochondrial membrane where it constitutes about 20% of the total lipid composition. It is essential for the optimal function of numerous enzymes that are involved in mitochondrial energy metabolism (Wikipedia). Cardiolipin biosynthesis occurs mainly in the mitochondria, but there also exists an alternative synthesis route for CDP-diacylglycerol that takes place in the endoplasmic reticulum. This second route may supplement this pathway. All membrane-localized enzymes are coloured dark green in the image. First, dihydroxyacetone phosphate (or glycerone phosphate) from glycolysis is used by the cytosolic enzyme glycerol-3-phosphate dehydrogenase [NAD(+)] to synthesize sn-glycerol 3-phosphate. Second, the mitochondrial outer membrane enzyme glycerol-3-phosphate acyltransferase esterifies an acyl-group to the sn-1 position of sn-glycerol 3-phosphate to form 1-acyl-sn-glycerol 3-phosphate (lysophosphatidic acid or LPA). Third, the enzyme 1-acyl-sn-glycerol-3-phosphate acyltransferase converts LPA into phosphatidic acid (PA or 1,2-diacyl-sn-glycerol 3-phosphate) by esterifying an acyl-group to the sn-2 position of the glycerol backbone. PA is then transferred to the inner mitochondrial membrane to continue cardiolipin synthesis. Fourth, magnesium-dependent phosphatidate cytidylyltransferase catalyzes the conversion of PA into CDP-diacylglycerol. Fifth, CDP-diacylglycerol--glycerol-3-phosphate 3-phosphatidyltransferase synthesizes phosphatidylglycerophosphate (PGP). Sixth, phosphatidylglycerophosphatase and protein-tyrosine phosphatase dephosphorylates PGP to form phosphatidylglycerol (PG). Last, cardiolipin synthase catalyzes the synthesis of cardiolipin by transferring a phosphatidyl group from a second CDP-diacylglycerol to PG. It requires a divalent metal cation cofactor.

## Reactions among these elements
1. Dihydroxyacetone phosphate + NADH => Glycerol 3-phosphate + NAD; catalysed by Glycerol-3-phosphate dehydrogenase [NAD(+)], cytoplasmic (GPD1)
2. Osbondoyl-CoA + Glycerol 3-phosphate => Coenzyme A + LysoPA(22:5(4Z,7Z,10Z,13Z,16Z)/0:0); catalysed by Glycerol-3-phosphate acyltransferase (GPAM)

## Proteins
Glycerol-3-phosphate dehydrogenase [NAD(+)], cytoplasmic (GPD1, P21695); 1-Acyl-sn-glycerol-3-phosphate acyltransferase epsilon (AGPAT5, Q9NUQ2); Phosphatidate cytidylyltransferase 2 (CDS2, O95674); CDP-diacylglycerol--glycerol-3-phosphate 3-phosphatidyltransferase, mitochondrial (PGS1, Q32NB8); Phosphatidylglycerophosphatase and protein-tyrosine phosphatase 1 (PTPMT1, Q8WUK0); Cardiolipin synthase (CRLS1, Q9UJA2); Glycerol-3-phosphate acyltransferase

## Genes in the diagram
GPAM

## Metabolites
CDP-DG(22:5(4Z,7Z,10Z,13Z,16Z)/18:0); Coenzyme A; Cytidine monophosphate; Cytidine triphosphate; Dihydroxyacetone phosphate; Eicosatrienoyl-CoA; Glycerol 3-phosphate; Hydrogen Ion; LysoPA(22:5(4Z,7Z,10Z,13Z,16Z)/0:0); NAD; NADH; Osbondoyl-CoA; PG(16:0/16:0); Phosphate; Pyrophosphate; Water

## References
PMID 16678169, PMID 21173190, PMID 22409430, PMID 18238778, PMID 16460752, PMID 24549054, PMID 7772607, PMID 14702039, PMID 17974005